One subsystem of KBase model GCF_000024865.1, a genome-scale metabolic model of Streptosporangium roseum DSM 43021: 64 reactions and 126 genes.
The model file names no subsystems; reactions are grouped by the subsystem or pathway that their identifiers have in BiGG, VMH, KEGG or MetaCyc, so a group may be only a fragment of its pathway.

reaction | equation | compartment | EC | gene rule | PMID
L-methionine R-oxide transport via ABC system | H2O [cytosol] + ATP [cytosol] + L-methionine R-oxide [extracellular space] => ADP [cytosol] + Phosphate [cytosol] + H+ [cytosol] + L-methionine R-oxide [cytosol] | several | - | SROS_RS15755 and SROS_RS15750 and SROS_RS38100 | -
Lead (Pb+2) ABC transporter | H2O [cytosol] + ATP [cytosol] + Pb [cytosol] => ADP [cytosol] + Phosphate [cytosol] + H+ [cytosol] + Pb [extracellular space] | several | - | SROS_RS13700 and SROS_RS17745 and SROS_RS17945 and SROS_RS00100 and SROS_RS22855 | -
oligopeptide-transporting ATPase | H2O [cytosol] + ATP [cytosol] + L-alanylglycine [extracellular space] => ADP [cytosol] + Phosphate [cytosol] + H+ [cytosol] + L-alanylglycine [cytosol] | several | 3.6.3.23, 3.A.1.5.- | (SROS_RS27505 and SROS_RS27835 and SROS_RS34215 and SROS_RS09440 and SROS_RS17030 and SROS_RS10290 and SROS_RS15375 and SROS_RS28485 and SROS_RS18255 and SROS_RS11990 and SROS_RS43115 and SROS_RS27455 and SROS_RS34715) or (SROS_RS34220 and SROS_RS09435 and SROS_RS14715 and SROS_RS34705 and SROS_RS15280) or (SROS_RS11985 and SROS_RS15370 and SROS_RS10285 and SROS_RS29840 and SROS_RS27510 and SROS_RS43120 and SROS_RS17035 and SROS_RS27830 and SROS_RS23515) or (SROS_RS27815 and SROS_RS25385 and SROS_RS14725 and SROS_RS15345) or (SROS_RS43135 and SROS_RS35925 and SROS_RS15270 and SROS_RS34210 and SROS_RS28500 and SROS_RS34695 and SROS_RS27475 and SROS_RS03600 and SROS_RS09445 and SROS_RS10055 and SROS_RS29825 and SROS_RS07555) | -
Dipeptide transport via ABC system (ala-thr) | H2O [cytosol] + ATP [cytosol] + ala-L-Thr-L [extracellular space] => ADP [cytosol] + Phosphate [cytosol] + H+ [cytosol] + ala-L-Thr-L [cytosol] | several | 3.A.1.5.- | (SROS_RS27505 and SROS_RS27835 and SROS_RS34215 and SROS_RS09440 and SROS_RS17030 and SROS_RS10290 and SROS_RS15375 and SROS_RS28485 and SROS_RS18255 and SROS_RS11990 and SROS_RS43115 and SROS_RS27455 and SROS_RS34715) or (SROS_RS34220 and SROS_RS09435 and SROS_RS14715 and SROS_RS34705 and SROS_RS15280) or (SROS_RS11985 and SROS_RS15370 and SROS_RS10285 and SROS_RS29840 and SROS_RS27510 and SROS_RS43120 and SROS_RS17035 and SROS_RS27830 and SROS_RS23515) or (SROS_RS27815 and SROS_RS25385 and SROS_RS14725 and SROS_RS15345) or (SROS_RS43135 and SROS_RS35925 and SROS_RS15270 and SROS_RS34210 and SROS_RS28500 and SROS_RS34695 and SROS_RS27475 and SROS_RS03600 and SROS_RS09445 and SROS_RS10055 and SROS_RS29825 and SROS_RS07555) | -
phosphate ABC transporter permease protein | PPi [cytosol] + H+ [cytosol] => PPi [extracellular space] + H+ [extracellular space] | several | - | SROS_RS04245 and SROS_RS07340 and SROS_RS35415 and SROS_RS26825 | -
Dipeptide transport via ABC system (ala-glu) | H2O [cytosol] + ATP [cytosol] + ala-L-glu-L [extracellular space] => ADP [cytosol] + Phosphate [cytosol] + H+ [cytosol] + ala-L-glu-L [cytosol] | several | 3.A.1.5.- | (SROS_RS27505 and SROS_RS27835 and SROS_RS34215 and SROS_RS09440 and SROS_RS17030 and SROS_RS10290 and SROS_RS15375 and SROS_RS28485 and SROS_RS34715 and SROS_RS18255 and SROS_RS11990 and SROS_RS27455 and SROS_RS43115) or (SROS_RS34220 and SROS_RS09435 and SROS_RS14715 and SROS_RS34705 and SROS_RS15280) or (SROS_RS11985 and SROS_RS15370 and SROS_RS10285 and SROS_RS29840 and SROS_RS27510 and SROS_RS43120 and SROS_RS17035 and SROS_RS27830 and SROS_RS23515) or (SROS_RS27815 and SROS_RS25385 and SROS_RS14725 and SROS_RS15345) or (SROS_RS43135 and SROS_RS35925 and SROS_RS15270 and SROS_RS34210 and SROS_RS28500 and SROS_RS34695 and SROS_RS27475 and SROS_RS03600 and SROS_RS09445 and SROS_RS10055 and SROS_RS29825 and SROS_RS07555) | -
salicin transport via PEP:Pyr PTS | Phosphoenolpyruvate [cytosol] + Salicin [extracellular space] <=> Pyruvate [cytosol] + Salicin-6P [cytosol] | several | - | SROS_RS06870 | -
Branched chain amino acid:H+ symporter (Leucine) | H+ [extracellular space] + L-Leucine [extracellular space] <=> H+ [cytosol] + L-Leucine [cytosol] | several | - | SROS_RS37885 | -
oligopeptide-transporting ATPase | H2O [cytosol] + ATP [cytosol] + Cys-Gly [extracellular space] => ADP [cytosol] + Phosphate [cytosol] + H+ [cytosol] + Cys-Gly [cytosol] | several | 3.6.3.23, 3.A.1.5.- | (SROS_RS27505 and SROS_RS27835 and SROS_RS34215 and SROS_RS09440 and SROS_RS17030 and SROS_RS10290 and SROS_RS15375 and SROS_RS28485 and SROS_RS18255 and SROS_RS11990 and SROS_RS43115 and SROS_RS27455 and SROS_RS34715) or (SROS_RS34220 and SROS_RS09435 and SROS_RS14715 and SROS_RS34705 and SROS_RS15280) or (SROS_RS11985 and SROS_RS15370 and SROS_RS10285 and SROS_RS29840 and SROS_RS27510 and SROS_RS43120 and SROS_RS17035 and SROS_RS27830 and SROS_RS23515) or (SROS_RS27815 and SROS_RS25385 and SROS_RS14725 and SROS_RS15345) or (SROS_RS43135 and SROS_RS35925 and SROS_RS15270 and SROS_RS34210 and SROS_RS34695 and SROS_RS28500 and SROS_RS27475 and SROS_RS03600 and SROS_RS09445 and SROS_RS10055 and SROS_RS29825 and SROS_RS07555) | -
Ammonia transport via diffusion | NH3 [extracellular space] <=> NH3 [cytosol] | several | - | SROS_RS08600 and SROS_RS13125 | -
hexanesulfonate transport via ABC system | H2O [cytosol] + ATP [cytosol] + hexanesulfonate [extracellular space] => ADP [cytosol] + Phosphate [cytosol] + H+ [cytosol] + hexanesulfonate [cytosol] | several | - | SROS_RS37645 and SROS_RS37640 and SROS_RS37635 and SROS_RS36605 and SROS_RS39930 and SROS_RS35575 and SROS_RS37615 | -
oligopeptide-transporting ATPase | H2O [cytosol] + ATP [cytosol] + Gly-Met [extracellular space] => ADP [cytosol] + Phosphate [cytosol] + H+ [cytosol] + Gly-Met [cytosol] | several | 3.6.3.23, 3.A.1.5.- | (SROS_RS27505 and SROS_RS27835 and SROS_RS34215 and SROS_RS09440 and SROS_RS17030 and SROS_RS10290 and SROS_RS15375 and SROS_RS34715 and SROS_RS28485 and SROS_RS18255 and SROS_RS11990 and SROS_RS27455 and SROS_RS43115) or (SROS_RS34220 and SROS_RS09435 and SROS_RS14715 and SROS_RS34705 and SROS_RS15280) or (SROS_RS11985 and SROS_RS15370 and SROS_RS10285 and SROS_RS29840 and SROS_RS27510 and SROS_RS43120 and SROS_RS17035 and SROS_RS27830 and SROS_RS23515) or (SROS_RS27815 and SROS_RS25385 and SROS_RS14725 and SROS_RS15345) or (SROS_RS43135 and SROS_RS35925 and SROS_RS34210 and SROS_RS15270 and SROS_RS34695 and SROS_RS07555 and SROS_RS27475 and SROS_RS03600 and SROS_RS09445 and SROS_RS10055 and SROS_RS29825 and SROS_RS28500) | -
cytochrome oxidase bo3 (ubiquinol-8: 2.5 protons) | 0.5 O2 [cytosol] + 2.5 H+ [cytosol] + Ubiquinol-8 [cytosol] => H2O [cytosol] + 2.5 H+ [extracellular space] + Ubiquinone-8 [cytosol] | several | - | (SROS_RS32180 and SROS_RS22350 and SROS_RS22345 and SROS_RS42460 and SROS_RS22065 and SROS_RS42465 and SROS_RS15900 and SROS_RS38140 and SROS_RS22060 and SROS_RS15895 and SROS_RS32185 and SROS_RS38135) or SROS_RS40845 or (SROS_RS12955 and SROS_RS12950 and SROS_RS40435 and SROS_RS24305) or (SROS_RS15890 and SROS_RS15885) | -
oligopeptide-transporting ATPase | H2O [cytosol] + ATP [cytosol] + ala-L-asp-L [extracellular space] => ADP [cytosol] + Phosphate [cytosol] + H+ [cytosol] + ala-L-asp-L [cytosol] | several | 3.6.3.23, 3.A.1.5.- | (SROS_RS27505 and SROS_RS27835 and SROS_RS34215 and SROS_RS09440 and SROS_RS17030 and SROS_RS10290 and SROS_RS15375 and SROS_RS34715 and SROS_RS28485 and SROS_RS18255 and SROS_RS11990 and SROS_RS27455 and SROS_RS43115) or (SROS_RS34220 and SROS_RS09435 and SROS_RS14715 and SROS_RS34705 and SROS_RS15280) or (SROS_RS11985 and SROS_RS15370 and SROS_RS10285 and SROS_RS29840 and SROS_RS27510 and SROS_RS43120 and SROS_RS17035 and SROS_RS27830 and SROS_RS23515) or (SROS_RS27815 and SROS_RS25385 and SROS_RS14725 and SROS_RS15345) or (SROS_RS43135 and SROS_RS35925 and SROS_RS34210 and SROS_RS15270 and SROS_RS34695 and SROS_RS07555 and SROS_RS27475 and SROS_RS03600 and SROS_RS09445 and SROS_RS10055 and SROS_RS29825 and SROS_RS28500) | -
Branched chain amino acid:H+ symporter (Isoleucine) | H+ [extracellular space] + L-Isoleucine [extracellular space] <=> H+ [cytosol] + L-Isoleucine [cytosol] | several | - | SROS_RS37885 | -
Gly-Phe ABC transporters | H2O [cytosol] + ATP [cytosol] + Gly-Phe [extracellular space] => ADP [cytosol] + Phosphate [cytosol] + H+ [cytosol] + Gly-Phe [cytosol] | several | 3.A.1.5.- | (SROS_RS27505 and SROS_RS27835 and SROS_RS34215 and SROS_RS09440 and SROS_RS17030 and SROS_RS10290 and SROS_RS15375 and SROS_RS34715 and SROS_RS28485 and SROS_RS18255 and SROS_RS11990 and SROS_RS27455 and SROS_RS43115) or (SROS_RS34220 and SROS_RS09435 and SROS_RS14715 and SROS_RS34705 and SROS_RS15280) or (SROS_RS11985 and SROS_RS15370 and SROS_RS10285 and SROS_RS29840 and SROS_RS27510 and SROS_RS43120 and SROS_RS17035 and SROS_RS27830 and SROS_RS23515) or (SROS_RS27815 and SROS_RS25385 and SROS_RS14725 and SROS_RS15345) or (SROS_RS43135 and SROS_RS35925 and SROS_RS15270 and SROS_RS34210 and SROS_RS34695 and SROS_RS28500 and SROS_RS27475 and SROS_RS03600 and SROS_RS09445 and SROS_RS10055 and SROS_RS29825 and SROS_RS07555) | -
Butyro-betaine ABC transport | H2O [cytosol] + ATP [cytosol] + Butyro-betaine [extracellular space] => ADP [cytosol] + Phosphate [cytosol] + H+ [cytosol] + Butyro-betaine [cytosol] | several | - | SROS_RS08655 | -
Gly-Cys ABC transporters | H2O [cytosol] + ATP [cytosol] + Gly-Cys [extracellular space] => ADP [cytosol] + Phosphate [cytosol] + H+ [cytosol] + Gly-Cys [cytosol] | several | 3.A.1.5.- | (SROS_RS27505 and SROS_RS27835 and SROS_RS34215 and SROS_RS09440 and SROS_RS17030 and SROS_RS10290 and SROS_RS15375 and SROS_RS34715 and SROS_RS28485 and SROS_RS18255 and SROS_RS11990 and SROS_RS27455 and SROS_RS43115) or (SROS_RS34220 and SROS_RS09435 and SROS_RS14715 and SROS_RS34705 and SROS_RS15280) or (SROS_RS11985 and SROS_RS15370 and SROS_RS10285 and SROS_RS29840 and SROS_RS27510 and SROS_RS43120 and SROS_RS17035 and SROS_RS27830 and SROS_RS23515) or (SROS_RS27815 and SROS_RS25385 and SROS_RS14725 and SROS_RS15345) or (SROS_RS43135 and SROS_RS35925 and SROS_RS34210 and SROS_RS15270 and SROS_RS34695 and SROS_RS07555 and SROS_RS27475 and SROS_RS03600 and SROS_RS09445 and SROS_RS10055 and SROS_RS29825 and SROS_RS28500) | -
oligopeptide-transporting ATPase | H2O [cytosol] + ATP [cytosol] + Gly-Gln [extracellular space] => ADP [cytosol] + Phosphate [cytosol] + H+ [cytosol] + Gly-Gln [cytosol] | several | 3.6.3.23, 3.A.1.5.- | (SROS_RS27505 and SROS_RS27835 and SROS_RS34215 and SROS_RS09440 and SROS_RS17030 and SROS_RS10290 and SROS_RS15375 and SROS_RS34715 and SROS_RS28485 and SROS_RS18255 and SROS_RS11990 and SROS_RS27455 and SROS_RS43115) or (SROS_RS34220 and SROS_RS09435 and SROS_RS14715 and SROS_RS34705 and SROS_RS15280) or (SROS_RS11985 and SROS_RS15370 and SROS_RS10285 and SROS_RS29840 and SROS_RS27510 and SROS_RS43120 and SROS_RS17035 and SROS_RS27830 and SROS_RS23515) or (SROS_RS27815 and SROS_RS25385 and SROS_RS14725 and SROS_RS15345) or (SROS_RS43135 and SROS_RS35925 and SROS_RS15270 and SROS_RS34210 and SROS_RS28500 and SROS_RS34695 and SROS_RS27475 and SROS_RS03600 and SROS_RS09445 and SROS_RS10055 and SROS_RS29825 and SROS_RS07555) | -
allantoin transport in via proton symport | H+ [extracellular space] + Allantoin [extracellular space] <=> H+ [cytosol] + Allantoin [cytosol] | several | - | SROS_RS16335 and SROS_RS09055 and SROS_RS10355 and SROS_RS02665 | -
ATP phosphohydrolase (vitamin B12-importing) | H2O [cytosol] + ATP [cytosol] + Vitamin B12r [extracellular space] => ADP [cytosol] + Phosphate [cytosol] + H+ [cytosol] + Vitamin B12r [cytosol] | several | 3.6.3.33 | SROS_RS12230 | -
cytosine transport in via proton symport | H+ [extracellular space] + Cytosine [extracellular space] <=> H+ [cytosol] + Cytosine [cytosol] | several | - | SROS_RS16335 and SROS_RS09055 and SROS_RS10355 and SROS_RS02665 | -
Thiamine transporter | H+ [extracellular space] + Thiamin [extracellular space] <=> H+ [cytosol] + Thiamin [cytosol] | several | - | SROS_RS16335 and SROS_RS09055 and SROS_RS10355 and SROS_RS02665 | -
monosaccharide-transporting ATPase | H2O [cytosol] + ATP [cytosol] + Thyminose [extracellular space] => ADP [cytosol] + Phosphate [cytosol] + H+ [cytosol] + Thyminose [cytosol] | several | 3.6.3.17 | SROS_RS06740 and SROS_RS11715 and SROS_RS39620 and SROS_RS11705 and SROS_RS36060 and SROS_RS39615 and SROS_RS39860 and SROS_RS11710 and SROS_RS36055 and SROS_RS30065 | -
Arsenate transporter | Arsenate [cytosol] => Arsenate [extracellular space] | several | - | SROS_RS14420 | -
Inorganic phosphate transporter | Phosphate [cytosol] + H+ [cytosol] => Phosphate [extracellular space] + H+ [extracellular space] | several | 2.A.20.-.- | SROS_RS04245 and SROS_RS35415 and SROS_RS07340 and SROS_RS26825 | -
ZN2t4 | Zn2+ [cytosol] + H+ [extracellular space] + K+ [extracellular space] <=> Zn2+ [extracellular space] + H+ [cytosol] + K+ [cytosol] | several | - | SROS_RS31695 and SROS_RS24075 | -
Gly-Try ABC transporters | H2O [cytosol] + ATP [cytosol] + Gly-Tyr [extracellular space] => ADP [cytosol] + Phosphate [cytosol] + H+ [cytosol] + Gly-Tyr [cytosol] | several | 3.A.1.5.- | (SROS_RS27505 and SROS_RS27835 and SROS_RS34215 and SROS_RS09440 and SROS_RS17030 and SROS_RS10290 and SROS_RS15375 and SROS_RS28485 and SROS_RS18255 and SROS_RS11990 and SROS_RS43115 and SROS_RS27455 and SROS_RS34715) or (SROS_RS34220 and SROS_RS09435 and SROS_RS14715 and SROS_RS34705 and SROS_RS15280) or (SROS_RS11985 and SROS_RS15370 and SROS_RS10285 and SROS_RS29840 and SROS_RS27510 and SROS_RS43120 and SROS_RS17035 and SROS_RS27830 and SROS_RS23515) or (SROS_RS27815 and SROS_RS25385 and SROS_RS14725 and SROS_RS15345) or (SROS_RS43135 and SROS_RS35925 and SROS_RS15270 and SROS_RS34210 and SROS_RS28500 and SROS_RS34695 and SROS_RS27475 and SROS_RS03600 and SROS_RS09445 and SROS_RS10055 and SROS_RS29825 and SROS_RS07555) | -
Proton sodium antiport | H+ [cytosol] + Na+ [extracellular space] <=> H+ [extracellular space] + Na+ [cytosol] | several | - | (SROS_RS02240 and SROS_RS36085) or (SROS_RS28425 and SROS_RS29505 and SROS_RS31525) or (SROS_RS28425 and SROS_RS29505 and SROS_RS31525) | -
cobalt transport in/out via permease (no H+) | Co2+ [cytosol] <=> Co2+ [extracellular space] | several | - | SROS_RS01820 and SROS_RS36160 and SROS_RS31040 and SROS_RS01945 | -
arsenobetaine transport in via ABC system | H2O [cytosol] + ATP [cytosol] + ARSENOBETAINE [extracellular space] => ADP [cytosol] + Phosphate [cytosol] + H+ [cytosol] + ARSENOBETAINE [cytosol] | several | - | SROS_RS08655 | -
L-methionine S-oxide transport via ABC system | H2O [cytosol] + ATP [cytosol] + L-Methionine S-oxide [extracellular space] => ADP [cytosol] + Phosphate [cytosol] + H+ [cytosol] + L-Methionine S-oxide [cytosol] | several | - | SROS_RS15755 and SROS_RS15750 and SROS_RS38100 | -
Transport of a-ketoglutarate, extracellular | 2-Oxoglutarate [extracellular space] + H+ [extracellular space] <=> 2-Oxoglutarate [cytosol] + H+ [cytosol] | several | 2.A.1.6.- | SROS_RS07400 | -
oligopeptide-transporting ATPase | H2O [cytosol] + ATP [cytosol] + Ala-Leu [extracellular space] => ADP [cytosol] + Phosphate [cytosol] + H+ [cytosol] + Ala-Leu [cytosol] | several | 3.6.3.23, 3.A.1.5.- | (SROS_RS27505 and SROS_RS27835 and SROS_RS34215 and SROS_RS09440 and SROS_RS17030 and SROS_RS10290 and SROS_RS15375 and SROS_RS34715 and SROS_RS28485 and SROS_RS18255 and SROS_RS11990 and SROS_RS27455 and SROS_RS43115) or (SROS_RS34220 and SROS_RS09435 and SROS_RS14715 and SROS_RS34705 and SROS_RS15280) or (SROS_RS11985 and SROS_RS15370 and SROS_RS10285 and SROS_RS29840 and SROS_RS27510 and SROS_RS43120 and SROS_RS17035 and SROS_RS27830 and SROS_RS23515) or (SROS_RS27815 and SROS_RS25385 and SROS_RS14725 and SROS_RS15345) or (SROS_RS43135 and SROS_RS35925 and SROS_RS34210 and SROS_RS15270 and SROS_RS34695 and SROS_RS07555 and SROS_RS27475 and SROS_RS03600 and SROS_RS09445 and SROS_RS10055 and SROS_RS29825 and SROS_RS28500) | -
nitrate-transporting ATPase | H2O [cytosol] + ATP [cytosol] + Nitrate [extracellular space] => ADP [cytosol] + Phosphate [cytosol] + H+ [cytosol] + Nitrate [cytosol] | several | 3.6.3.26, 7.3.2.e | SROS_RS14850 | -
nitrate transport in via proton symport | H+ [extracellular space] + Nitrate [extracellular space] <=> H+ [cytosol] + Nitrate [cytosol] | several | - | SROS_RS28570 | -
cadminum transport out via antiport | H+ [extracellular space] + K+ [extracellular space] + Cd2+ [cytosol] <=> H+ [cytosol] + K+ [cytosol] + Cd2+ [extracellular space] | several | - | SROS_RS31695 and SROS_RS24075 | -
cysteate transport via ABC system | H2O [cytosol] + ATP [cytosol] + L-Cysteate [extracellular space] => ADP [cytosol] + Phosphate [cytosol] + H+ [cytosol] + L-Cysteate [cytosol] | several | - | SROS_RS37645 and SROS_RS37615 and SROS_RS37640 and SROS_RS36605 and SROS_RS39930 and SROS_RS35575 and SROS_RS37635 | -
glucose/mannose:H+ permease | D-Glucose [extracellular space] + H+ [cytosol] + D-Mannose [cytosol] <=> D-Glucose [cytosol] + H+ [extracellular space] + D-Mannose [extracellular space] | several | - | SROS_RS32595 | -
oligopeptide-transporting ATPase | H2O [cytosol] + ATP [cytosol] + gly-asp-L [extracellular space] => ADP [cytosol] + Phosphate [cytosol] + H+ [cytosol] + gly-asp-L [cytosol] | several | 3.6.3.23 | (SROS_RS27505 and SROS_RS27835 and SROS_RS34215 and SROS_RS09440 and SROS_RS17030 and SROS_RS10290 and SROS_RS15375 and SROS_RS34715 and SROS_RS28485 and SROS_RS18255 and SROS_RS11990 and SROS_RS27455 and SROS_RS43115) or (SROS_RS34220 and SROS_RS09435 and SROS_RS14715 and SROS_RS34705 and SROS_RS15280) or (SROS_RS11985 and SROS_RS15370 and SROS_RS10285 and SROS_RS29840 and SROS_RS27510 and SROS_RS43120 and SROS_RS17035 and SROS_RS27830 and SROS_RS23515) or (SROS_RS27815 and SROS_RS25385 and SROS_RS14725 and SROS_RS15345) or (SROS_RS43135 and SROS_RS35925 and SROS_RS15270 and SROS_RS34210 and SROS_RS34695 and SROS_RS07555 and SROS_RS27475 and SROS_RS03600 and SROS_RS09445 and SROS_RS10055 and SROS_RS29825 and SROS_RS28500) | -
MOPS transport via ABC system | H2O [cytosol] + ATP [cytosol] + MOPS [extracellular space] => ADP [cytosol] + Phosphate [cytosol] + H+ [cytosol] + MOPS [cytosol] | several | - | SROS_RS37645 and SROS_RS37640 and SROS_RS37635 and SROS_RS36605 and SROS_RS39930 and SROS_RS35575 and SROS_RS37615 | -
Hypoxanthine ion-coupled transport | H+ [extracellular space] + HYXN [extracellular space] <=> H+ [cytosol] + HYXN [cytosol] | several | - | SROS_RS42935 and SROS_RS12440 | -
Dipeptide transport via ABC system (gly-pro-L) | H2O [cytosol] + ATP [cytosol] + gly-pro-L [extracellular space] => ADP [cytosol] + Phosphate [cytosol] + H+ [cytosol] + gly-pro-L [cytosol] | several | 3.A.1.5.- | (SROS_RS27505 and SROS_RS27835 and SROS_RS34215 and SROS_RS09440 and SROS_RS17030 and SROS_RS10290 and SROS_RS15375 and SROS_RS28485 and SROS_RS18255 and SROS_RS11990 and SROS_RS43115 and SROS_RS27455 and SROS_RS34715) or (SROS_RS34220 and SROS_RS09435 and SROS_RS14715 and SROS_RS34705 and SROS_RS15280) or (SROS_RS11985 and SROS_RS15370 and SROS_RS10285 and SROS_RS29840 and SROS_RS27510 and SROS_RS43120 and SROS_RS17035 and SROS_RS27830 and SROS_RS23515) or (SROS_RS27815 and SROS_RS25385 and SROS_RS14725 and SROS_RS15345) or (SROS_RS43135 and SROS_RS35925 and SROS_RS34210 and SROS_RS15270 and SROS_RS34695 and SROS_RS07555 and SROS_RS27475 and SROS_RS03600 and SROS_RS09445 and SROS_RS10055 and SROS_RS29825 and SROS_RS28500) | -
sulfate transport in via proton symport | Sulfate [extracellular space] + H+ [extracellular space] <=> Sulfate [cytosol] + H+ [cytosol] | several | 2.A.53.-.- | SROS_RS28135 | -
cytochrome-c oxidase (H+/e- = 2) | 0.5 O2 [cytosol] + 6 H+ [cytosol] + 2 Cytochrome c2+ [cytosol] <=> H2O [cytosol] + 4 H+ [extracellular space] + 2 Cytochrome c3+ [cytosol] | several | 1.9.3.1 | SROS_RS30685 and SROS_RS12965 and SROS_RS12930 and SROS_RS12935 | -
D-ribose transport out via ABC system | H2O [cytosol] + ATP [cytosol] + D-Ribose [cytosol] => ADP [cytosol] + Phosphate [cytosol] + H+ [cytosol] + D-Ribose [extracellular space] | several | 3.A.1.2.- | SROS_RS06740 and SROS_RS11715 and SROS_RS39620 and SROS_RS11705 and SROS_RS36060 and SROS_RS39615 and SROS_RS39860 and SROS_RS11710 and SROS_RS36055 and SROS_RS30065 | -
Gly-Leu ABC transporters | H2O [cytosol] + ATP [cytosol] + Gly-Leu [extracellular space] => ADP [cytosol] + Phosphate [cytosol] + H+ [cytosol] + Gly-Leu [cytosol] | several | 3.A.1.5.- | (SROS_RS27505 and SROS_RS27835 and SROS_RS34215 and SROS_RS09440 and SROS_RS17030 and SROS_RS10290 and SROS_RS15375 and SROS_RS28485 and SROS_RS18255 and SROS_RS11990 and SROS_RS43115 and SROS_RS27455 and SROS_RS34715) or (SROS_RS34220 and SROS_RS09435 and SROS_RS14715 and SROS_RS34705 and SROS_RS15280) or (SROS_RS11985 and SROS_RS15370 and SROS_RS10285 and SROS_RS29840 and SROS_RS27510 and SROS_RS43120 and SROS_RS17035 and SROS_RS27830 and SROS_RS23515) or (SROS_RS27815 and SROS_RS25385 and SROS_RS14725 and SROS_RS15345) or (SROS_RS43135 and SROS_RS35925 and SROS_RS34210 and SROS_RS15270 and SROS_RS34695 and SROS_RS07555 and SROS_RS27475 and SROS_RS03600 and SROS_RS09445 and SROS_RS10055 and SROS_RS29825 and SROS_RS28500) | -
Biotin ABC transporter | H2O [cytosol] + ATP [cytosol] + BIOT [extracellular space] => ADP [cytosol] + Phosphate [cytosol] + H+ [cytosol] + BIOT [cytosol] | several | - | SROS_RS40585 and SROS_RS26270 | -
O2 transport via diffusion | O2 [extracellular space] <=> O2 [cytosol] | several | - | - | -
Vitamin ABC transport | H2O [cytosol] + ATP [cytosol] + Vitamin B12 [extracellular space] => ADP [cytosol] + Phosphate [cytosol] + H+ [cytosol] + Vitamin B12 [cytosol] | several | - | SROS_RS12230 | -
Dipeptide transport via ABC system (gly-glu) | H2O [cytosol] + ATP [cytosol] + gly-glu-L [extracellular space] => ADP [cytosol] + Phosphate [cytosol] + H+ [cytosol] + gly-glu-L [cytosol] | several | - | (SROS_RS27505 and SROS_RS27835 and SROS_RS34215 and SROS_RS09440 and SROS_RS17030 and SROS_RS10290 and SROS_RS15375 and SROS_RS28485 and SROS_RS18255 and SROS_RS11990 and SROS_RS43115 and SROS_RS27455 and SROS_RS34715) or (SROS_RS34220 and SROS_RS09435 and SROS_RS14715 and SROS_RS34705 and SROS_RS15280) or (SROS_RS11985 and SROS_RS15370 and SROS_RS10285 and SROS_RS29840 and SROS_RS27510 and SROS_RS43120 and SROS_RS17035 and SROS_RS27830 and SROS_RS23515) or (SROS_RS27815 and SROS_RS25385 and SROS_RS14725 and SROS_RS15345) or (SROS_RS43135 and SROS_RS35925 and SROS_RS15270 and SROS_RS34210 and SROS_RS28500 and SROS_RS34695 and SROS_RS27475 and SROS_RS03600 and SROS_RS09445 and SROS_RS10055 and SROS_RS29825 and SROS_RS07555) | -
L-valine transport in via proton symport | H+ [extracellular space] + L-Valine [extracellular space] <=> H+ [cytosol] + L-Valine [cytosol] | several | - | SROS_RS37885 | -
oligopeptide-transporting ATPase | H2O [cytosol] + ATP [cytosol] + Ala-Gln [extracellular space] => ADP [cytosol] + Phosphate [cytosol] + H+ [cytosol] + Ala-Gln [cytosol] | several | 3.6.3.23, 3.A.1.5.- | (SROS_RS27505 and SROS_RS27835 and SROS_RS34215 and SROS_RS09440 and SROS_RS17030 and SROS_RS10290 and SROS_RS15375 and SROS_RS34715 and SROS_RS28485 and SROS_RS18255 and SROS_RS11990 and SROS_RS27455 and SROS_RS43115) or (SROS_RS34220 and SROS_RS09435 and SROS_RS14715 and SROS_RS34705 and SROS_RS15280) or (SROS_RS11985 and SROS_RS15370 and SROS_RS10285 and SROS_RS29840 and SROS_RS27510 and SROS_RS43120 and SROS_RS17035 and SROS_RS27830 and SROS_RS23515) or (SROS_RS27815 and SROS_RS25385 and SROS_RS14725 and SROS_RS15345) or (SROS_RS43135 and SROS_RS35925 and SROS_RS34210 and SROS_RS15270 and SROS_RS34695 and SROS_RS07555 and SROS_RS27475 and SROS_RS03600 and SROS_RS09445 and SROS_RS10055 and SROS_RS29825 and SROS_RS28500) | -
Uracil permease | H+ [extracellular space] + Uracil [extracellular space] <=> H+ [cytosol] + Uracil [cytosol] | several | 2.A.40.-.- | SROS_RS16335 and SROS_RS02665 and SROS_RS10355 and SROS_RS09055 | -
Dipeptide transport via ABC system (met-ala) | H2O [cytosol] + ATP [cytosol] + met-L-ala-L [extracellular space] => ADP [cytosol] + Phosphate [cytosol] + H+ [cytosol] + met-L-ala-L [cytosol] | several | 3.A.1.5.- | (SROS_RS27505 and SROS_RS27835 and SROS_RS34215 and SROS_RS09440 and SROS_RS17030 and SROS_RS10290 and SROS_RS15375 and SROS_RS28485 and SROS_RS34715 and SROS_RS18255 and SROS_RS11990 and SROS_RS27455 and SROS_RS43115) or (SROS_RS34220 and SROS_RS09435 and SROS_RS14715 and SROS_RS34705 and SROS_RS15280) or (SROS_RS11985 and SROS_RS15370 and SROS_RS10285 and SROS_RS29840 and SROS_RS27510 and SROS_RS43120 and SROS_RS17035 and SROS_RS27830 and SROS_RS23515) or (SROS_RS27815 and SROS_RS25385 and SROS_RS14725 and SROS_RS15345) or (SROS_RS43135 and SROS_RS35925 and SROS_RS15270 and SROS_RS34210 and SROS_RS34695 and SROS_RS28500 and SROS_RS27475 and SROS_RS03600 and SROS_RS09445 and SROS_RS10055 and SROS_RS29825 and SROS_RS07555) | -
Dipeptide transport via ABC system (gly-asn) | H2O [cytosol] + ATP [cytosol] + gly-asn-L [extracellular space] => ADP [cytosol] + Phosphate [cytosol] + H+ [cytosol] + gly-asn-L [cytosol] | several | 3.A.1.5.- | (SROS_RS27505 and SROS_RS27835 and SROS_RS34215 and SROS_RS09440 and SROS_RS17030 and SROS_RS10290 and SROS_RS15375 and SROS_RS28485 and SROS_RS34715 and SROS_RS18255 and SROS_RS11990 and SROS_RS27455 and SROS_RS43115) or (SROS_RS34220 and SROS_RS09435 and SROS_RS14715 and SROS_RS34705 and SROS_RS15280) or (SROS_RS11985 and SROS_RS15370 and SROS_RS10285 and SROS_RS29840 and SROS_RS27510 and SROS_RS43120 and SROS_RS17035 and SROS_RS27830 and SROS_RS23515) or (SROS_RS27815 and SROS_RS25385 and SROS_RS14725 and SROS_RS15345) or (SROS_RS43135 and SROS_RS35925 and SROS_RS34210 and SROS_RS15270 and SROS_RS34695 and SROS_RS07555 and SROS_RS27475 and SROS_RS03600 and SROS_RS09445 and SROS_RS10055 and SROS_RS29825 and SROS_RS28500) | -
oligopeptide-transporting ATPase | H2O [cytosol] + ATP [cytosol] + Ala-His [extracellular space] => ADP [cytosol] + Phosphate [cytosol] + H+ [cytosol] + Ala-His [cytosol] | several | 3.6.3.23, 3.A.1.5.- | (SROS_RS27505 and SROS_RS27835 and SROS_RS34215 and SROS_RS09440 and SROS_RS17030 and SROS_RS10290 and SROS_RS15375 and SROS_RS28485 and SROS_RS34715 and SROS_RS18255 and SROS_RS11990 and SROS_RS27455 and SROS_RS43115) or (SROS_RS34220 and SROS_RS09435 and SROS_RS14715 and SROS_RS34705 and SROS_RS15280) or (SROS_RS11985 and SROS_RS15370 and SROS_RS10285 and SROS_RS29840 and SROS_RS27510 and SROS_RS43120 and SROS_RS17035 and SROS_RS27830 and SROS_RS23515) or (SROS_RS27815 and SROS_RS25385 and SROS_RS14725 and SROS_RS15345) or (SROS_RS43135 and SROS_RS35925 and SROS_RS15270 and SROS_RS34210 and SROS_RS34695 and SROS_RS28500 and SROS_RS27475 and SROS_RS03600 and SROS_RS09445 and SROS_RS10055 and SROS_RS29825 and SROS_RS07555) | -
CO2 transporter via diffusion | CO2 [extracellular space] <=> CO2 [cytosol] | several | - | - | -
transport of 4-hydroxybenzyl alcohol [extraorganism-cytosol](passive) | 4-Hydroxy-benzylalcohol [cytosol] => 4-Hydroxy-benzylalcohol [extracellular space] | several | - | - | -
chlorideion transport out via diffusion | Cl- [extracellular space] => Cl- [cytosol] | several | - | - | -
Copper transport via ABC system | H2O [cytosol] + ATP [cytosol] + Cu2+ [extracellular space] => ADP [cytosol] + Phosphate [cytosol] + Cu2+ [cytosol] + H+ [cytosol] | several | - | SROS_RS13700 and SROS_RS17745 and SROS_RS17945 and SROS_RS00100 and SROS_RS22855 | -
Copper-transporting ATPase | H2O [cytosol] + ATP [cytosol] + Cu2+ [cytosol] => ADP [cytosol] + Phosphate [cytosol] + Cu2+ [extracellular space] + H+ [cytosol] | several | 3.6.3.-, 3.6.3.4, 3.A.3.-.- | SROS_RS13700 and SROS_RS17745 and SROS_RS17945 and SROS_RS00100 and SROS_RS22855 | -
Mg2+-importing ATPase | H2O [cytosol] + ATP [cytosol] + Mg [extracellular space] => ADP [cytosol] + Phosphate [cytosol] + H+ [cytosol] + Mg [cytosol] | several | 3.6.3.2, 7.2.2.m | - | -
magnesium transport in/out via permease (no H+) | Mg [cytosol] <=> Mg [extracellular space] | several | 1.A.35.-.- | SROS_RS36160 and SROS_RS01820 and SROS_RS31040 and SROS_RS01945 | -

Genes: SROS_RS15755, SROS_RS15750, SROS_RS38100, SROS_RS13700, SROS_RS17745, SROS_RS17945, SROS_RS00100, SROS_RS22855, SROS_RS27505, SROS_RS27835, SROS_RS34215, SROS_RS09440, SROS_RS17030, SROS_RS10290, SROS_RS15375, SROS_RS28485, SROS_RS18255, SROS_RS11990, SROS_RS43115, SROS_RS27455, SROS_RS34715, SROS_RS34220, SROS_RS09435, SROS_RS14715, SROS_RS34705, SROS_RS15280, SROS_RS11985, SROS_RS15370, SROS_RS10285, SROS_RS29840, SROS_RS27510, SROS_RS43120, SROS_RS17035, SROS_RS27830, SROS_RS23515, SROS_RS27815, SROS_RS25385, SROS_RS14725, SROS_RS15345, SROS_RS43135, SROS_RS35925, SROS_RS15270, SROS_RS34210, SROS_RS28500, SROS_RS34695, SROS_RS27475, SROS_RS03600, SROS_RS09445, SROS_RS10055, SROS_RS29825, SROS_RS07555, SROS_RS04245, SROS_RS07340, SROS_RS35415, SROS_RS26825, SROS_RS06870, SROS_RS37885, SROS_RS08600, SROS_RS13125, SROS_RS37645, SROS_RS37640, SROS_RS37635, SROS_RS36605, SROS_RS39930, SROS_RS35575, SROS_RS37615, SROS_RS32180, SROS_RS22350, SROS_RS22345, SROS_RS42460, SROS_RS22065, SROS_RS42465, SROS_RS15900, SROS_RS38140, SROS_RS22060, SROS_RS15895, SROS_RS32185, SROS_RS38135, SROS_RS40845, SROS_RS12955, SROS_RS12950, SROS_RS40435, SROS_RS24305, SROS_RS15890, SROS_RS15885, SROS_RS08655, SROS_RS16335, SROS_RS09055, SROS_RS10355, SROS_RS02665, SROS_RS12230, SROS_RS06740, SROS_RS11715, SROS_RS39620, SROS_RS11705, SROS_RS36060, SROS_RS39615, SROS_RS39860, SROS_RS11710, SROS_RS36055, SROS_RS30065, SROS_RS14420, SROS_RS31695, SROS_RS24075, SROS_RS02240, SROS_RS36085, SROS_RS28425, SROS_RS29505, SROS_RS31525, SROS_RS01820, SROS_RS36160, SROS_RS31040, SROS_RS01945, SROS_RS07400, SROS_RS14850, SROS_RS32595, SROS_RS28570, SROS_RS42935, SROS_RS12440, SROS_RS28135, SROS_RS30685, SROS_RS12965, SROS_RS12930, SROS_RS12935, SROS_RS40585, SROS_RS26270

Subsystem: Transport